SRR9221974.asm1 (Gibbons-Lab/2021_microbiome_course_data): Reactions with no subsystem
Organism: an organism or community that the file does not name
36 reactions and 24 genes.

1. Aryl alcohol dehydrogenase (AALDH)
   NADH + Phenylacetaldehyde <=> NAD+ + Phenylethyl alcohol  (cytosol)

2. Acetyl diaminopimelate deacetylase (ADPDS)
   N6 Acetyl LL 2 6 diaminoheptanedioate + H2O + H+ => LL-2,6-Diaminoheptanedioate + Acetate  (cytosol)
   Genes: k79_45_62

3. Metb1 (rev) (METB2)
   O Acetyl L homoserine + L-Cysteine <=> Acetate + L-Cystathionine + H+  (cytosol)

4. Phosphoadenylyl selenate reductase  thioredoxin (ADSELR)
   3'-Phosphoadenylylselenate + Reduced thioredoxin => 2 H+ + Adenosine 3',5'-bisphosphate + Selenite + Oxidized thioredoxin  (cytosol)
   Genes: k79_115_9 or k79_35_166

5. Phosphoribosylaminoimidazole carboxylase (AIRCra)
   5-amino-1-(5-phospho-D-ribosyl)imidazole + ATP + CO2 + H2O => 5-Carboxyamino-1-(5-phospho-D-ribosyl)imidazole + ADP + 2 H+ + Phosphate  (cytosol)
   Genes: k79_47_66

6. Phosphoribosylaminoimidazole carboxymutase (AIRCrb)
   5-Carboxyamino-1-(5-phospho-D-ribosyl)imidazole => 5-amino-1-(5-phospho-D-ribosyl)imidazole-4-carboxylate  (cytosol)
   Genes: k79_47_65

7. CTP synthase (NH3) (CTPS1_2)
   ATP + Ammonia + UTP => ADP + CTP + H+ + Phosphate  (cytosol)
   Genes: k79_55_1

8. Biomass reaction (Growth)
   0.000223 10-Formyltetrahydrofolate + 0.513689 L-Alanine + 0.000223 S-Adenosyl-L-methionine + 0.295792 L-Arginine + 0.241055 L-Asparagine + 0.241055 L-Aspartate + 54.1248 ATP + 0.005205 Calcium + 0.005205 Chloride + 0.000576 CoA + 0.0001 Co2+ + 0.133508 CTP + 0.000709 Copper + 0.09158 L-Cysteine + 0.026166 DATP + 0.027017 DCTP + 0.027017 DGTP + 0.026166 DTTP + 0.000223 FAD + 0.006715 Fe2+ + 0.007808 Iron (Fe3+) + 0.26316 L-Glutamine + 0.26316 L-Glutamate + 0.612638 Glycine + 0.215096 GTP + 48.6015 H2O + 0.094738 L-Histidine + 0.290529 L-Isoleucine + 0.195193 Potassium + 0.450531 L-Leucine + 0.343161 L-Lysine + 0.153686 L-Methionine + 0.008675 Magnesium + 0.000223 5,10-Methylenetetrahydrofolate + 0.000691 Manganese + 0.0001 Menaquinol 8 + 0.001831 NAD+ + 0.000447 NADP+ + 0.185265 L-Phenylalanine + 0.221055 L-Proline + 0.000223 Pyridoxal 5'-phosphate + 0.000223 Riboflavin C17H20N4O6 + 0.215792 L-Serine + 0.004338 Sulfate + 0.000223 5,6,7,8-Tetrahydrofolate + 0.000223 Thiamine diphosphate + 0.253687 L-Threonine + 0.056843 L-Tryptophan + 0.137896 L-Tyrosine + 0.1 Undecaprenyl-diphospho-N-acetylmuramoyl-(N-acetylglucosamine)-L-ala-D-glu-meso-2,6-diaminopimeloyl-D-ala-D-ala + 0.144104 UTP + 0.423162 L-Valine + 0.000341 Zinc => 53.95 ADP + 53.95 H+ + 53.9457 Phosphate + 0.773903 Diphosphate  (cytosol)

9. 1 4 dihydroxy 2 naphthoate octaprenyltransferase (DHNAOT_1)
   1,4-Dihydroxy-2-naphthoate + NAD+ + All-trans-Octaprenyl diphosphate => 2-Demethylmenaquinone 8 + CO2 + NADH + Diphosphate  (cytosol)

10. FGFT
   N2-Formyl-N1-(5-phospho-D-ribosyl)glycinamide + 2 H+ + 5,6,7,8-Tetrahydrofolate => N1-(5-Phospho-D-ribosyl)glycinamide + H2O + 5,10-Methenyltetrahydrofolate  (cytosol)
   Genes: k79_47_71

11. Fumarate reductase NADH (FRDx)
   Fumarate + H+ + NADH => NAD+ + Succinate  (cytosol)
   Genes: k79_129_60

12. Aldose 1 epimerase (GALM)
   D-Galactose <=> Alpha D galactose  (cytosol)

13. Galactokinase (GALK2)
   Alpha D galactose + ATP => ADP + Alpha-D-Galactose 1-phosphate + H+  (cytosol)
   Genes: k79_65_50

14. Glutamine synthetase (GLNS_1)
   ATP + L-Glutamate + Ammonia => ADP + L-Glutamine + Phosphate  (cytosol)
   Genes: k79_45_40

15. Glutamyl tRNA synthetase (GLUTRS_2)
   ATP + L-Glutamate + TRNA (Glu) => AMP + L-Glutamyl-tRNA(Glu) + Diphosphate  (cytosol)
   Genes: k79_35_10

16. Glutaredoxin reductase (GRXR), EC 1.8.4.2
   Glutaredoxin (oxidized) + 2 Reduced glutathione => Glutaredoxin (reduced) + Oxidized glutathione  (cytosol)
   MetaNetX MNXR100431

17. Carboxylic acid dissociation (H2CO3D2)
   H+ + Bicarbonate <=> Carbonic acid  (cytosol)
   Genes: none (spontaneous)
   MetaNetX MNXR138494

18. Hydroxymethylbilane synthase (HMBS_1)
   H2O + 4 Porphobilinogen => 4 H+ + Hydroxymethylbilane + 4 Ammonia  (cytosol)
   Genes: k79_84_4

19. 2C-methyl-D-erythritol 2,4 cyclodiphosphate dehydratase (FRDX) (MECDPDH3_syn)
   2-C-methyl-D-erythritol 2,4-cyclodiphosphate + 2 Reduced ferredoxin + H+ => 2 Oxidized ferredoxin + 1-hydroxy-2-methyl-2-(E)-butenyl 4-diphosphate + H2O  (cytosol)
   Genes: k79_84_90

20. NADH peroxidase (NADHPO), EC 1.11.1.1
   Hydrogen peroxide + H+ + NADH => 2 H2O + NAD+  (cytosol)
   Genes: k79_91_1 or (k79_116_20 and k79_39_1)
   Rhea 18509, 18510; KEGG R00090; MetaNetX MNXR101879

21. Ferredoxin-Nitrite Reductase (NOR_syn_1)
   6 Reduced ferredoxin + 7 H+ + Nitrite => 6 Oxidized ferredoxin + 2 H2O + Ammonia  (cytosol)
   Genes: k79_129_54

22. NADH oxidase (NOX), EC 1.6.3.1, 1.6.3.3
   H+ + NADH + O2 => Hydrogen peroxide + NAD+  (cytosol)
   Genes: k79_35_173 or k79_91_1 or (k79_65_43 and k79_65_44)
   Rhea 11264, 11265; KEGG R07171; MetaNetX MNXR102010

23. Prenyl transferase (PREN)
   Farnesyl diphosphate + 4 Isopentenyl diphosphate => All-trans-Heptaprenyl diphosphate + 4 Diphosphate  (cytosol)
   Genes: k79_123_77

24. Phosphoserine aminotransferase (PSTA)
   3-Phosphohydroxypyruvate + L-Glutamate <=> 2-Oxoglutarate + O-Phospho-L-serine  (cytosol)
   Genes: k79_47_74

25. O-phospho-L-serine phosphohydrolase (PSP_1)
   H2O + O-Phospho-L-serine => Phosphate + L-Serine  (cytosol)

26. L-threonine deaminase (THRD_L_1)
   L-Threonine => 2-Oxobutanoate + H+ + Ammonia  (cytosol)
   Genes: k79_35_15

27. Urease (UREA_1)
   H2O + Urea => CO2 + 2 Ammonia  (cytosol)

28. Aromatic amino acid aminotransferase tyrosine (aratyr1)
   4-Methyl-2-oxopentanoate + L-Tyrosine <=> 3-(4-Hydroxyphenyl)pyruvate + L-Leucine  (cytosol)
   Genes: k79_81_50

29. Aromatic amino acid aminotransferase tyrosine (aratyr2)
   (S)-3-Methyl-2-oxopentanoate + L-Tyrosine <=> 3-(4-Hydroxyphenyl)pyruvate + L-Isoleucine  (cytosol)
   Genes: k79_81_50

30. Aromatic amino acid aminotransferase tyrosine (aratyr3)
   Phenylpyruvate + L-Tyrosine <=> 3-(4-Hydroxyphenyl)pyruvate + L-Phenylalanine  (cytosol)
   Genes: k79_81_50

31. Aromatic amino acid aminotransferase tyrosine (aratyr4)
   Indolepyruvate + L-Tyrosine <=> 3-(4-Hydroxyphenyl)pyruvate + L-Tryptophan  (cytosol)
   Genes: k79_81_50

32. Aromatic amino acid aminotransferase phenylalanine (araphe3)
   Indolepyruvate + L-Phenylalanine <=> Phenylpyruvate + L-Tryptophan  (cytosol)
   Genes: k79_81_50

33. Aromatic amino acid aminotransferase phenylalanine (araphe1)
   4-Methyl-2-oxopentanoate + L-Phenylalanine <=> L-Leucine + Phenylpyruvate  (cytosol)
   Genes: k79_81_50

34. Aromatic amino acid aminotransferase tryptophan (aratry1)
   4-Methyl-2-oxopentanoate + L-Tryptophan <=> Indolepyruvate + L-Leucine  (cytosol)
   Genes: k79_81_50

35. Aromatic amino acid aminotransferase tryptophan (aratry2)
   (S)-3-Methyl-2-oxopentanoate + L-Tryptophan <=> L-Isoleucine + Indolepyruvate  (cytosol)
   Genes: k79_81_50

36. Aromatic amino acid aminotransferase phenylalanine (araphe2)
   (S)-3-Methyl-2-oxopentanoate + L-Phenylalanine <=> L-Isoleucine + Phenylpyruvate  (cytosol)
   Genes: k79_81_50

Genes: k79_45_62, k79_115_9, k79_35_166, k79_47_66, k79_47_65, k79_55_1, k79_47_71, k79_129_60, k79_65_50, k79_45_40, k79_35_10, k79_84_4, k79_84_90, k79_91_1, k79_116_20, k79_39_1, k79_129_54, k79_35_173, k79_65_43, k79_65_44, k79_123_77, k79_47_74, k79_35_15, k79_81_50